One subsystem of Model Exported from COBRA Toolbox (emilpaulitz/PCM), a genome-scale metabolic model of Arabidopsis thaliana: 5 reactions and 18 genes.

1. Phosphoglucomutase, EC 5.4.2.2
   beta-D-glucose 6-phosphate <=> Glucose 1-phosphate  (chloroplast)
   Genes: LOC113275010 or LOC113304587 or lcl_NC_039361.1_prot_XP_026380222.1_1045 or lcl_NC_039361.1_prot_XP_026380897.1_2074 or lcl_NC_039362.1_prot_XP_026386751.1_2107 or lcl_NC_039365.1_prot_XP_026409513.1_1039

2. G1P adenylyltransferase, EC 2.7.7.27
   Adenosine 5-triphosphate + H+, proton + Glucose 1-phosphate => Diphosphate, Pyrophosphate + ADP-Glucose  (chloroplast)
   Genes: (APS2 and APL2) or (APS2 and APL4) or (APS2 and APL3) or (APS2 and APL1) or (APL2 and (lcl_NC_039361.1_prot_XP_026377235.1_4294 or lcl_NC_039362.1_prot_XP_026385568.1_564)) or (APL4 and (lcl_NC_039361.1_prot_XP_026377235.1_4294 or lcl_NC_039362.1_prot_XP_026385568.1_564)) or (APL3 and (lcl_NC_039361.1_prot_XP_026377235.1_4294 or lcl_NC_039362.1_prot_XP_026385568.1_564)) or (APL1 and (lcl_NC_039361.1_prot_XP_026377235.1_4294 or lcl_NC_039362.1_prot_XP_026385568.1_564))

3. starch synthase, EC 2.4.1.21
   H2O, water + ADP-Glucose => Adenosine 5-diphosphate + H+, proton + Starch, X+1 glucose units  (chloroplast)
   Genes: LOC113287420 or LOC113287947 or LOC113295692 or LOC113305131 or LOC113319567

4. starch synthase, EC 2.4.1.21
   ADP-Glucose + Starch, X+1 glucose units => Adenosine 5-diphosphate + H+, proton + Starch, X+2 glucose units  (chloroplast)
   Genes: LOC113287420 or LOC113287947 or LOC113295692 or LOC113305131 or LOC113319567

5. starch synthase, EC 2.4.1.21
   ADP-Glucose + Starch, X+2 glucose units => Adenosine 5-diphosphate + H+, proton + Starch, X+3 glucose units  (chloroplast)
   Genes: LOC113287420 or LOC113287947 or LOC113295692 or LOC113305131 or LOC113319567

Genes: LOC113275010, LOC113304587, lcl_NC_039361.1_prot_XP_026380222.1_1045, lcl_NC_039361.1_prot_XP_026380897.1_2074, lcl_NC_039362.1_prot_XP_026386751.1_2107, lcl_NC_039365.1_prot_XP_026409513.1_1039, APS2, APL2, APL4, APL3, APL1, lcl_NC_039361.1_prot_XP_026377235.1_4294, lcl_NC_039362.1_prot_XP_026385568.1_564, LOC113287420, LOC113287947, LOC113295692, LOC113305131, LOC113319567

Subsystem: starch synthesis